GCF_042849295.1 (pascalaldo/bigg_models_data): Nucleotides
Organism: an organism or community that the file does not name
3 reactions and 2 genes.
The model file names no subsystems; reactions are grouped by the subsystem or pathway that their identifiers have in BiGG, VMH, KEGG or MetaCyc, so a group may be only a fragment of its pathway.

reaction | equation | compartment | EC | gene rule | PMID
Adenylate kinase (d form) | DAMP + DATP ⇌ 2 DADP | cytosol | - | CLOINNGCF_042849295_16840 | -
ADPglucose diphosphatase | ADPglucose + H2O → AMP + D-Glucose 1-phosphate + 2 H+ | cytosol | 3.6.1.13, 3.6.1.21, 3.6.1.9 | - | -
Nucleoside-diphosphate kinase (ATP dIDP) | ATP + DIDP; 2'-deoxyinosine-5'-diphosphate(3-) ⇌ ADP + DITP(4-) | cytosol | 2.7.4.6 | CLOINNGCF_042849295_09515 | -